NAD Metabolism in an organism or community that the file does not name
Subsystem of NP_bin_50_pep (JianfengLiu1/Biohydrogen_GEMs_iMeta), a genome-scale metabolic model of an organism or community that the file does not name. It holds 3 reactions and 1 gene.
The model file names no subsystems; reactions are grouped by the subsystem or pathway that their identifiers have in BiGG, VMH, KEGG or MetaCyc, so a group may be only a fragment of its pathway.

1. Nicotinate-mononucleotide adenylyltransferase, EC 6.3.5.1
   ATP + Deamino-NAD+ + L-Glutamine + H2O -> AMP + L-Glutamate + H+ + NAD+ + Diphosphate  (cytosol)
   Rhea 24384, 24385; KEGG R00257; MetaNetX MNXR97678

2. Purine nucleoside phosphorylase, EC 2.4.2.1
   Phosphate + N Ribosylnicotinamide <-> H+ + Nicotinamide + Alpha-D-Ribose 1-phosphate  (cytosol)
   Genes: NP_bin_50_GM000708
   KEGG R02294; MetaNetX MNXR103048

3. Nucleotide phosphatase, EC 2.4.2.1
   H+ + Nicotinate + Alpha-D-Ribose 1-phosphate -> Nicotinate D-ribonucleoside + Phosphate  (cytosol)
   Genes: NP_bin_50_GM000708
   KEGG R02295; MetaNetX MNXR102011